# Biosynthesis of amino acids - Aequorivita sublithincola
KEGG pathway asl01230
Organism: Aequorivita sublithincola (Prokaryotes > Bacteria > Bacteroidota > Aequorivita)
Projected from a reference pathway through KEGG orthologs, so not all of it need apply to this organism.
Class: Pathway map

This map presents a modular architecture of the biosynthesis pathways of twenty amino acids, which may be viewed as consisting of the core part and its extensions. The core part is the KEGG module for conversion of three-carbon compounds from glyceraldehyde-3P to pyruvate, together with the pathways around serine and glycine. This KEGG module is the most conserved one in the KEGG MODULE database and is found in almost all the completely sequenced genomes. The extensions are the pathways containing the reaction modules RM001, RM033, RM032, and RM002 for biosynthesis of branched-chain amino acids (left) and basic amino acids (bottom), and the pathways for biosynthesis of histidine and aromatic amino acids (top right). It is interesting to note that the so-called essential amino acids that cannot be synthesized in human and other organisms generally appear in these extensions. Furthermore, the bottom extension of basic amino acids appears to be most divergent containing multiple pathways for lysine biosynthesis and multiple gene sets for arginine biosynthesis.

## Histidine biosynthesis, PRPP => histidine (module M00026, complete in this genome)
Step 1: 5-Phospho-alpha-D-ribose 1-diphosphate => 1-(5-Phospho-D-ribosyl)-ATP. 1-(5-Phospho-D-ribosyl)-ATP + Diphosphate <=> ATP + 5-Phospho-alpha-D-ribose 1-diphosphate (R01071, EC 2.4.2.17). Catalysed by ATP phosphoribosyltransferase: Aeqsu_2663.
Step 2: 1-(5-Phospho-D-ribosyl)-ATP => Phosphoribosyl-AMP. 1-(5-Phospho-D-ribosyl)-ATP + H2O <=> Phosphoribosyl-AMP + Diphosphate (R04035, EC 3.6.1.31). Catalysed by phosphoribosyl-AMP cyclohydrolase / phosphoribosyl-ATP pyrophosphohydrolase: Aeqsu_2670.
Step 3: Phosphoribosyl-AMP => 5-(5-Phospho-D-ribosylaminoformimino)-1-(5-phosphoribosyl)-imidazole-4-carboxamide. Phosphoribosyl-AMP + H2O <=> 5-(5-Phospho-D-ribosylaminoformimino)-1-(5-phosphoribosyl)-imidazole-4-carboxamide (R04037, EC 3.5.4.19). Catalysed by phosphoribosyl-AMP cyclohydrolase / phosphoribosyl-ATP pyrophosphohydrolase: Aeqsu_2670.
Step 4: 5-(5-Phospho-D-ribosylaminoformimino)-1-(5-phosphoribosyl)-imidazole-4-carboxamide <=> N-(5'-Phospho-D-1'-ribulosylformimino)-5-amino-1-(5''-phospho-D-ribosyl)-4-imidazolecarboxamide (R04640, EC 5.3.1.16). Catalysed by phosphoribosylformimino-5-aminoimidazole carboxamide ribotide isomerase: Aeqsu_2668.
Step 5: N-(5'-Phospho-D-1'-ribulosylformimino)-5-amino-1-(5''-phospho-D-ribosyl)-4-imidazolecarboxamide => D-erythro-1-(Imidazol-4-yl)glycerol 3-phosphate. N-(5'-Phospho-D-1'-ribulosylformimino)-5-amino-1-(5''-phospho-D-ribosyl)-4-imidazolecarboxamide + L-Glutamine <=> D-erythro-1-(Imidazol-4-yl)glycerol 3-phosphate + 1-(5'-Phosphoribosyl)-5-amino-4-imidazolecarboxamide + L-Glutamate (R04558, EC 4.3.2.10). Catalysed by imidazole glycerol-phosphate synthase subunit HisF: Aeqsu_2669; imidazole glycerol-phosphate synthase subunit HisH: Aeqsu_2667.
Step 6: D-erythro-1-(Imidazol-4-yl)glycerol 3-phosphate => 3-(Imidazol-4-yl)-2-oxopropyl phosphate. D-erythro-1-(Imidazol-4-yl)glycerol 3-phosphate <=> 3-(Imidazol-4-yl)-2-oxopropyl phosphate + H2O (R03457, EC 4.2.1.19). Catalysed by imidazoleglycerol-phosphate dehydratase / histidinol-phosphatase: Aeqsu_2666.
Step 7: 3-(Imidazol-4-yl)-2-oxopropyl phosphate => L-Histidinol phosphate. L-Histidinol phosphate + 2-Oxoglutarate <=> 3-(Imidazol-4-yl)-2-oxopropyl phosphate + L-Glutamate (R03243, EC 2.6.1.9). Catalysed by histidinol-phosphate aminotransferase: Aeqsu_2665.
Step 8: L-Histidinol phosphate => L-Histidinol. L-Histidinol phosphate + H2O <=> L-Histidinol + Orthophosphate (R03013, EC 3.1.3.15). Catalysed by imidazoleglycerol-phosphate dehydratase / histidinol-phosphatase: Aeqsu_2666.
Step 9: L-Histidinol => L-Histidinal. L-Histidinol + NAD+ <=> L-Histidinal + NADH + H+ (R03012, EC 1.1.1.23). Catalysed by histidinol dehydrogenase: Aeqsu_2664.
Step 10: L-Histidinal => L-Histidine. L-Histidinal + H2O + NAD+ <=> L-Histidine + NADH + H+ (R01163, EC 1.1.1.23). Catalysed by histidinol dehydrogenase: Aeqsu_2664.

## Tryptophan biosynthesis, chorismate => tryptophan (module M00023, complete in this genome)
Step 1: Chorismate => Anthranilate. Chorismate + Ammonia <=> Anthranilate + Pyruvate + H2O (R00985, EC 4.1.3.27). Catalysed by anthranilate synthase component I: Aeqsu_0643; anthranilate synthase component II: Aeqsu_0644. Alternatively: Chorismate + L-Glutamine <=> Anthranilate + Pyruvate + L-Glutamate (R00986, EC 4.1.3.27). Catalysed by anthranilate synthase component I: Aeqsu_0643; anthranilate synthase component II: Aeqsu_0644.
Step 2: Anthranilate => N-(5-Phospho-D-ribosyl)anthranilate. N-(5-Phospho-D-ribosyl)anthranilate + Diphosphate <=> Anthranilate + 5-Phospho-alpha-D-ribose 1-diphosphate (R01073, EC 2.4.2.18). Catalysed by anthranilate phosphoribosyltransferase: Aeqsu_0645.
Step 3: N-(5-Phospho-D-ribosyl)anthranilate <=> 1-(2-Carboxyphenylamino)-1-deoxy-D-ribulose 5-phosphate (R03509, EC 5.3.1.24). Catalysed by phosphoribosylanthranilate isomerase: Aeqsu_0647.
Step 4: 1-(2-Carboxyphenylamino)-1-deoxy-D-ribulose 5-phosphate => Indoleglycerol phosphate. 1-(2-Carboxyphenylamino)-1-deoxy-D-ribulose 5-phosphate <=> Indoleglycerol phosphate + CO2 + H2O (R03508, EC 4.1.1.48). Catalysed by indole-3-glycerol phosphate synthase: Aeqsu_0646.
Step 5: Indoleglycerol phosphate => L-Tryptophan. L-Serine + Indoleglycerol phosphate <=> L-Tryptophan + D-Glyceraldehyde 3-phosphate + H2O (R02722, EC 4.2.1.20). Catalysed by tryptophan synthase alpha chain: Aeqsu_0649; tryptophan synthase beta chain: Aeqsu_0648.

## Glycolysis, core module involving three-carbon compounds (module M00002, complete in this genome)
Step 1: Glycerone phosphate <=> D-Glyceraldehyde 3-phosphate. D-Glyceraldehyde 3-phosphate <=> Glycerone phosphate (R01015, EC 5.3.1.1). Catalysed by triosephosphate isomerase (TIM): Aeqsu_0420.
Step 2: D-Glyceraldehyde 3-phosphate <=> 3-Phospho-D-glyceroyl phosphate. D-Glyceraldehyde 3-phosphate + Orthophosphate + NAD+ <=> 3-Phospho-D-glyceroyl phosphate + NADH + H+ (R01061, EC 1.2.1.12). Catalysed by glyceraldehyde 3-phosphate dehydrogenase (phosphorylating): Aeqsu_0458, Aeqsu_2368, Aeqsu_2542.
Step 3: 3-Phospho-D-glyceroyl phosphate <=> 3-Phospho-D-glycerate. ATP + 3-Phospho-D-glycerate <=> ADP + 3-Phospho-D-glyceroyl phosphate (R01512, EC 2.7.2.3). Catalysed by phosphoglycerate kinase: Aeqsu_1219.
Step 4: 3-Phospho-D-glycerate <=> 2-Phospho-D-glycerate. 2-Phospho-D-glycerate <=> 3-Phospho-D-glycerate (R01518, EC 5.4.2.12). Catalysed by 2,3-bisphosphoglycerate-independent phosphoglycerate mutase: Aeqsu_0490.
Step 5: 2-Phospho-D-glycerate <=> Phosphoenolpyruvate. 2-Phospho-D-glycerate <=> Phosphoenolpyruvate + H2O (R00658, EC 4.2.1.11). Catalysed by enolase 1/2/3: Aeqsu_1936.
Step 6: Phosphoenolpyruvate => Pyruvate. ATP + Pyruvate <=> ADP + Phosphoenolpyruvate (R00200, EC 2.7.1.40). Catalysed by pyruvate kinase: Aeqsu_1081.

## Pentose phosphate pathway, non-oxidative phase, fructose-6P => ribose-5P (module M00007, complete in this genome)
Step 1: D-Fructose 6-phosphate + D-Glyceraldehyde 3-phosphate <=> D-Erythrose 4-phosphate + D-Xylulose 5-phosphate (R01067, EC 2.2.1.1). Catalysed by transketolase: Aeqsu_0286, Aeqsu_0287.
Step 2: D-Erythrose 4-phosphate + D-Fructose 6-phosphate <=> Sedoheptulose 7-phosphate + D-Glyceraldehyde 3-phosphate. Sedoheptulose 7-phosphate + D-Glyceraldehyde 3-phosphate <=> D-Erythrose 4-phosphate + D-Fructose 6-phosphate (R08575, EC 2.2.1.2). Catalysed by transaldolase: Aeqsu_2471.
Step 3: Sedoheptulose 7-phosphate + D-Glyceraldehyde 3-phosphate <=> D-Ribose 5-phosphate + D-Xylulose 5-phosphate (R01641, EC 2.2.1.1). Catalysed by transketolase: Aeqsu_0286, Aeqsu_0287.
Step 4: D-Xylulose 5-phosphate <=> D-Ribulose 5-phosphate. D-Ribulose 5-phosphate <=> D-Xylulose 5-phosphate (R01529, EC 5.1.3.1). Catalysed by ribulose-phosphate 3-epimerase: Aeqsu_0541.
Step 5: D-Ribulose 5-phosphate <=> D-Ribose 5-phosphate. D-Ribose 5-phosphate <=> D-Ribulose 5-phosphate (R01056, EC 5.3.1.6). Catalysed by ribose 5-phosphate isomerase B: Aeqsu_1240.

## Citrate cycle, first carbon oxidation, oxaloacetate => 2-oxoglutarate (module M00010, complete in this genome)
Step 1: Oxaloacetate + Acetyl-CoA => Citrate. Citrate + CoA <=> Acetyl-CoA + H2O + Oxaloacetate (R00351, EC 2.3.3.1). Catalysed by citrate synthase: Aeqsu_1937.
Step 2: Citrate => Isocitrate. Citrate <=> cis-Aconitate + H2O (R01325, EC 4.2.1.3). Catalysed by aconitate hydratase: Aeqsu_0301, Aeqsu_0757. Then: Isocitrate <=> cis-Aconitate + H2O (R01900, EC 4.2.1.3). Catalysed by aconitate hydratase: Aeqsu_0301, Aeqsu_0757. Alternatively: Citrate <=> Isocitrate (R01324, EC 4.2.1.3). Catalysed by aconitate hydratase: Aeqsu_0301, Aeqsu_0757.
Step 3: Isocitrate => 2-Oxoglutarate. Isocitrate + NADP+ <=> Oxalosuccinate + NADPH + H+ (R01899, EC 1.1.1.42). Catalysed by isocitrate dehydrogenase: Aeqsu_0264. Then: Oxalosuccinate <=> 2-Oxoglutarate + CO2 (R00268, EC 1.1.1.42). Catalysed by isocitrate dehydrogenase: Aeqsu_0264. Alternatively: Isocitrate + NADP+ <=> 2-Oxoglutarate + CO2 + NADPH + H+ (R00267, EC 1.1.1.42). Catalysed by isocitrate dehydrogenase: Aeqsu_0264.

## Lysine biosynthesis, succinyl-DAP pathway, aspartate => lysine (module M00016, partly present)
Step 1: L-Aspartate => 4-Phospho-L-aspartate. ATP + L-Aspartate <=> ADP + 4-Phospho-L-aspartate (R00480, EC 2.7.2.4). Catalysed by aspartate kinase: Aeqsu_1161.
Step 2: 4-Phospho-L-aspartate => L-Aspartate 4-semialdehyde. L-Aspartate 4-semialdehyde + Orthophosphate + NADP+ <=> 4-Phospho-L-aspartate + NADPH + H+ (R02291, EC 1.2.1.11). Catalysed by aspartate-semialdehyde dehydrogenase: Aeqsu_1048.
Step 3: L-Aspartate 4-semialdehyde => (2S,4S)-4-Hydroxy-2,3,4,5-tetrahydrodipicolinate. L-Aspartate 4-semialdehyde + Pyruvate <=> (2S,4S)-4-Hydroxy-2,3,4,5-tetrahydrodipicolinate + H2O (R10147, EC 4.3.3.7). Catalysed by 4-hydroxy-tetrahydrodipicolinate synthase: Aeqsu_3233.
Step 4: (2S,4S)-4-Hydroxy-2,3,4,5-tetrahydrodipicolinate => 2,3,4,5-Tetrahydrodipicolinate. 2,3,4,5-Tetrahydrodipicolinate + NAD+ + H2O <=> (2S,4S)-4-Hydroxy-2,3,4,5-tetrahydrodipicolinate + NADH + H+ (R04198, EC 1.17.1.8). Catalysed by 4-hydroxy-tetrahydrodipicolinate reductase: Aeqsu_0221. Alternatively: 2,3,4,5-Tetrahydrodipicolinate + NADP+ + H2O <=> (2S,4S)-4-Hydroxy-2,3,4,5-tetrahydrodipicolinate + NADPH + H+ (R04199, EC 1.17.1.8). Catalysed by 4-hydroxy-tetrahydrodipicolinate reductase: Aeqsu_0221.
Step 5: 2,3,4,5-Tetrahydrodipicolinate => N-Succinyl-2-L-amino-6-oxoheptanedioate. Succinyl-CoA + 2,3,4,5-Tetrahydrodipicolinate + H2O <=> CoA + N-Succinyl-2-L-amino-6-oxoheptanedioate (R04365, EC 2.3.1.117). Catalysed by 2,3,4,5-tetrahydropyridine-2,6-dicarboxylate N-succinyltransferase: Aeqsu_2282.
Step 6: N-Succinyl-2-L-amino-6-oxoheptanedioate => N-Succinyl-LL-2,6-diaminoheptanedioate. N-Succinyl-LL-2,6-diaminoheptanedioate + 2-Oxoglutarate <=> N-Succinyl-2-L-amino-6-oxoheptanedioate + L-Glutamate (R04475, EC 2.6.1.17). Catalysed by acetylornithine/N-succinyldiaminopimelate aminotransferase: Aeqsu_2292.
Step 7: N-Succinyl-LL-2,6-diaminoheptanedioate => LL-2,6-Diaminoheptanedioate. Reaction R02734. No gene is listed for this step.
Step 8: LL-2,6-Diaminoheptanedioate <=> meso-2,6-Diaminoheptanedioate (R02735, EC 5.1.1.7). Catalysed by diaminopimelate epimerase: Aeqsu_2370.
Step 9: meso-2,6-Diaminoheptanedioate => L-Lysine. meso-2,6-Diaminoheptanedioate <=> L-Lysine + CO2 (R00451, EC 4.1.1.20). Catalysed by diaminopimelate decarboxylase: Aeqsu_0056.

## Methionine biosynthesis, aspartate => homoserine => methionine (module M00017, partly present)
Step 1: L-Aspartate => 4-Phospho-L-aspartate. Reaction R00480 (Aeqsu_1161), as in step 1 of module M00016.
Step 2: 4-Phospho-L-aspartate => L-Aspartate 4-semialdehyde. Reaction R02291 (Aeqsu_1048), as in step 2 of module M00016.
Step 3: L-Aspartate 4-semialdehyde => L-Homoserine. L-Homoserine + NAD+ <=> L-Aspartate 4-semialdehyde + NADH + H+ (R01773, EC 1.1.1.3). Catalysed by homoserine dehydrogenase: Aeqsu_1836. Alternatively: L-Homoserine + NADP+ <=> L-Aspartate 4-semialdehyde + NADPH + H+ (R01775, EC 1.1.1.3). Catalysed by homoserine dehydrogenase: Aeqsu_1836.
Step 4: L-Homoserine => O-Succinyl-L-homoserine. Succinyl-CoA + L-Homoserine <=> CoA + O-Succinyl-L-homoserine (R01777, EC 2.3.1.46). Catalysed by homoserine O-acetyltransferase/O-succinyltransferase: Aeqsu_1835.
Step 5: O-Succinyl-L-homoserine => L-Cystathionine. Reaction R03260. No gene is listed for this step.
Step 6: From the product of step 3: L-Homoserine => O-Phospho-L-homoserine. Reaction R01771. No gene is listed for this step.
Step 7: O-Phospho-L-homoserine => L-Cystathionine. Reaction R13363. No gene is listed for this step.
Step 8: L-Cystathionine => L-Homocysteine. L-Cystathionine + H2O <=> L-Homocysteine + Ammonia + Pyruvate (R01286, EC 4.4.1.13). Catalysed by cysteine-S-conjugate beta-lyase: Aeqsu_0253, Aeqsu_1556.
Step 9: L-Homocysteine => L-Methionine. 5-Methyltetrahydrofolate + L-Homocysteine <=> Tetrahydrofolate + L-Methionine (R00946, EC 2.1.1.13). Catalysed by 5-methyltetrahydrofolate--homocysteine methyltransferase: Aeqsu_1838, Aeqsu_1840.

## Shikimate pathway, phosphoenolpyruvate + erythrose-4P => chorismate (module M00022, partly present)
Step 1: Phosphoenolpyruvate + D-Erythrose 4-phosphate => 2-Dehydro-3-deoxy-D-arabino-heptonate 7-phosphate. Reaction R01826. No gene is listed for this step.
Step 2: 2-Dehydro-3-deoxy-D-arabino-heptonate 7-phosphate => 3-Dehydroquinate. 2-Dehydro-3-deoxy-D-arabino-heptonate 7-phosphate <=> 3-Dehydroquinate + Orthophosphate (R03083, EC 4.2.3.4). Catalysed by 3-dehydroquinate synthase: Aeqsu_2641.
Step 3: 3-Dehydroquinate => 3-Dehydroshikimate. 3-Dehydroquinate <=> 3-Dehydroshikimate + H2O (R03084, EC 4.2.1.10). Catalysed by 3-dehydroquinate dehydratase II: Aeqsu_2620.
Step 4: 3-Dehydroshikimate => Shikimate. Reaction R02413. No gene is listed for this step.
Step 5: Shikimate => Shikimate 3-phosphate. ATP + Shikimate <=> ADP + Shikimate 3-phosphate (R02412, EC 2.7.1.71). Catalysed by shikimate kinase: Aeqsu_0291.
Step 6: Shikimate 3-phosphate => 5-O-(1-Carboxyvinyl)-3-phosphoshikimate. Phosphoenolpyruvate + Shikimate 3-phosphate <=> Orthophosphate + 5-O-(1-Carboxyvinyl)-3-phosphoshikimate (R03460, EC 2.5.1.19). Catalysed by 3-phosphoshikimate 1-carboxyvinyltransferase: Aeqsu_1855.
Step 7: 5-O-(1-Carboxyvinyl)-3-phosphoshikimate => Chorismate. 5-O-(1-Carboxyvinyl)-3-phosphoshikimate <=> Chorismate + Orthophosphate (R01714, EC 4.2.3.5). Catalysed by chorismate synthase: Aeqsu_2732.

## Phenylalanine biosynthesis, chorismate => phenylpyruvate => phenylalanine (module M00024, partly present)
Step 1: Chorismate <=> Prephenate (R01715, EC 5.4.99.5). Catalysed by chorismate mutase: Aeqsu_1848.
Step 2: Prephenate => Phenylpyruvate. Prephenate <=> Phenylpyruvate + H2O + CO2 (R01373, EC 4.2.1.51). Catalysed by prephenate dehydratase: Aeqsu_1847.
Step 3: Phenylpyruvate => L-Phenylalanine. L-Phenylalanine + 2-Oxoglutarate <=> Phenylpyruvate + L-Glutamate (R00694, EC 2.6.1.1, 2.6.1.9). Catalysed by aspartate aminotransferase: Aeqsu_0451, Aeqsu_0519; histidinol-phosphate aminotransferase: Aeqsu_2665.

## Serine biosynthesis, glycerate-3P => serine (module M00020, partly present)
Step 1: 3-Phospho-D-glycerate <=> 3-Phosphonooxypyruvate. 3-Phospho-D-glycerate + NAD+ <=> 3-Phosphonooxypyruvate + NADH + H+ (R01513, EC 1.1.1.95). Catalysed by D-3-phosphoglycerate dehydrogenase / 2-oxoglutarate reductase: Aeqsu_1168, Aeqsu_2782.
Step 2: 3-Phosphonooxypyruvate <=> O-Phospho-L-serine. O-Phospho-L-serine + 2-Oxoglutarate <=> 3-Phosphonooxypyruvate + L-Glutamate (R04173, EC 2.6.1.52). Catalysed by phosphoserine aminotransferase: Aeqsu_2781.
Step 3: O-Phospho-L-serine => L-Serine. Reaction R00582. No gene is listed for this step.

## Formaldehyde assimilation, ribulose monophosphate pathway (module M00345, partly present)
Step 1: D-Ribulose 5-phosphate + Formaldehyde <=> D-arabino-Hex-3-ulose 6-phosphate. Reaction R05338. No gene is listed for this step.
Step 2: D-arabino-Hex-3-ulose 6-phosphate <=> D-Fructose 6-phosphate. Reaction R05339. No gene is listed for this step.
Step 3: D-Fructose 6-phosphate <=> D-Fructose 1,6-bisphosphate. ATP + D-Fructose 6-phosphate <=> ADP + D-Fructose 1,6-bisphosphate (R00756, EC 2.7.1.11). Catalysed by 6-phosphofructokinase 1: Aeqsu_2541.
Step 4: D-Fructose 1,6-bisphosphate <=> D-Glyceraldehyde 3-phosphate. D-Fructose 1,6-bisphosphate <=> Glycerone phosphate + D-Glyceraldehyde 3-phosphate (R01068, EC 4.1.2.13). Catalysed by fructose-bisphosphate aldolase, class II: Aeqsu_0528.

## Further reactions
- 3-Methyl-2-oxobutanoic acid <=> L-Valine. L-Valine + 2-Oxoglutarate <=> 3-Methyl-2-oxobutanoic acid + L-Glutamate (R01214, EC 2.6.1.42). Catalysed by branched-chain amino acid aminotransferase: Aeqsu_0369, Aeqsu_1361, Aeqsu_2408.
- (S)-3-Methyl-2-oxopentanoic acid <=> L-Isoleucine. L-Isoleucine + 2-Oxoglutarate <=> (S)-3-Methyl-2-oxopentanoic acid + L-Glutamate (R02199, EC 2.6.1.42). Catalysed by branched-chain amino acid aminotransferase: Aeqsu_0369, Aeqsu_1361, Aeqsu_2408.
- N-Acetyl-L-glutamate 5-semialdehyde => N-Acetylornithine. N-Acetylornithine + 2-Oxoglutarate <=> N-Acetyl-L-glutamate 5-semialdehyde + L-Glutamate (R02283, EC 2.6.1.11). Catalysed by acetylornithine/N-succinyldiaminopimelate aminotransferase: Aeqsu_2292.
- L-Methionine => S-Adenosyl-L-methionine. Orthophosphate + Diphosphate + S-Adenosyl-L-methionine <=> ATP + L-Methionine + H2O (R00177, EC 2.5.1.6). Catalysed by S-adenosylmethionine synthetase: Aeqsu_1830.
- S-Adenosyl-L-homocysteine => S-Ribosyl-L-homocysteine. S-Adenosyl-L-homocysteine + H2O <=> S-Ribosyl-L-homocysteine + Adenine (R00194, EC 3.2.2.9). Catalysed by adenosylhomocysteine nucleosidase: Aeqsu_0346.
- 3-(4-Hydroxyphenyl)pyruvate => L-Tyrosine. L-Tyrosine + 2-Oxoglutarate <=> 3-(4-Hydroxyphenyl)pyruvate + L-Glutamate (R00734, EC 2.6.1.1, 2.6.1.9). Catalysed by aspartate aminotransferase: Aeqsu_0451, Aeqsu_0519; histidinol-phosphate aminotransferase: Aeqsu_2665.
- L-Arogenate => L-Phenylalanine. L-Arogenate <=> L-Phenylalanine + H2O + CO2 (R00691, EC 4.2.1.51). Catalysed by prephenate dehydratase: Aeqsu_1847.
- L-Serine + L-Homocysteine => L-Cystathionine. L-Serine + L-Homocysteine <=> L-Cystathionine + H2O (R01290, EC 4.2.1.22). Catalysed by cystathionine beta-synthase: Aeqsu_1987, Aeqsu_2814.
- D-Ribose 5-phosphate => 5-Phospho-alpha-D-ribose 1-diphosphate. ATP + D-Ribose 5-phosphate <=> AMP + 5-Phospho-alpha-D-ribose 1-diphosphate (R01049, EC 2.7.6.1). Catalysed by ribose-phosphate pyrophosphokinase: Aeqsu_1024.
- Pyruvate => Oxaloacetate. ATP + Pyruvate + HCO3- <=> ADP + Orthophosphate + Oxaloacetate (R00344, EC 6.4.1.1). Catalysed by pyruvate carboxylase: Aeqsu_0969.
- L-Aspartate <=> Oxaloacetate. L-Aspartate + 2-Oxoglutarate <=> Oxaloacetate + L-Glutamate (R00355, EC 2.6.1.1). Catalysed by aspartate aminotransferase: Aeqsu_0451, Aeqsu_0519.
- L-Aspartate => L-Asparagine. ATP + L-Aspartate + L-Glutamine + H2O <=> AMP + Diphosphate + L-Asparagine + L-Glutamate (R00578, EC 6.3.5.4). Catalysed by asparagine synthase (glutamine-hydrolysing): Aeqsu_1203, Aeqsu_2244, Aeqsu_2598, Aeqsu_2916.
- L-Glutamate => L-Glutamine. ATP + L-Glutamate + Ammonia <=> ADP + Orthophosphate + L-Glutamine (R00253, EC 6.3.1.2). Catalysed by glutamine synthetase: Aeqsu_0411.
- L-Threonine <=> Glycine. L-Threonine <=> Glycine + Acetaldehyde (R00751, EC 4.1.2.48). Catalysed by threonine aldolase: Aeqsu_2961.
- Glycine <=> L-Serine. 5,10-Methylenetetrahydrofolate + Glycine + H2O <=> Tetrahydrofolate + L-Serine (R00945, EC 2.1.2.1). Catalysed by glycine hydroxymethyltransferase: Aeqsu_2459.
- L-Serine => Pyruvate. L-Serine <=> Pyruvate + Ammonia (R00220, EC 4.3.1.17). Catalysed by L-serine dehydratase: Aeqsu_2573.
- L-Phenylalanine => L-Tyrosine. Tetrahydrobiopterin + L-Phenylalanine + Oxygen <=> Dihydrobiopterin + L-Tyrosine + H2O (R01795, EC 1.14.16.1). Catalysed by phenylalanine-4-hydroxylase: Aeqsu_1773.
- L-Histidinol => L-Histidine. L-Histidinol + 2 NAD+ + H2O <=> L-Histidine + 2 NADH + 2 H+ (R01158, EC 1.1.1.23). Catalysed by histidinol dehydrogenase: Aeqsu_2664.
- L-Leucine <=> 4-Methyl-2-oxopentanoate. L-Leucine + 2-Oxoglutarate <=> 4-Methyl-2-oxopentanoate + L-Glutamate (R01090, EC 2.6.1.42). Catalysed by branched-chain amino acid aminotransferase: Aeqsu_0369, Aeqsu_1361, Aeqsu_2408.

## Modules complete in this genome
- Tryptophan biosynthesis, chorismate => tryptophan (M00023)
- Histidine biosynthesis, PRPP => histidine (M00026)
- Citrate cycle, first carbon oxidation, oxaloacetate => 2-oxoglutarate (M00010)
- Glycolysis, core module involving three-carbon compounds (M00002)
- PRPP biosynthesis, ribose-5P => PRPP (M00005)
- Pentose phosphate pathway, non-oxidative phase, fructose-6P => ribose-5P (M00007)
